SRR9206405.asm1 (Gibbons-Lab/2021_microbiome_course_data): Cell Envelope Biosynthesis
Organism: an organism or community that the file does not name
44 reactions and 30 genes.
The model file names no subsystems; reactions are grouped by the subsystem or pathway that their identifiers have in BiGG, VMH, KEGG or MetaCyc, so a group may be only a fragment of its pathway.

reaction | equation | compartment | EC | gene rule | PMID
3HAD80: 3-hydroxyacyl-[acyl-carrier-protein] dehydratase (n-C8:0) | (R)-3-Hydroxyoctanoyl-[acyl-carrier protein] -> H2O + Trans-Oct-2-enoyl-[acyl-carrier protein] | cytosol | 2.3.1.-, 2.3.1.85, 2.3.1.86, 4.2.1.58, 4.2.1.59, 4.2.1.61 | k141_20_44 | -
EAR80x: Enoyl-[acyl-carrier-protein] reductase (NADH) (n-C8:0) | H+ + NADH + Trans-Oct-2-enoyl-[acyl-carrier protein] -> NAD+ + Octanoyl-ACP (n-C8:0ACP) | cytosol | 2.3.1.- | k141_20_201 or k141_33_45 | -
FA80ACPHi: Fatty-acyl-ACP hydrolase | H2O + Octanoyl-ACP (n-C8:0ACP) -> Acyl carrier protein + H+ + Octanoate (n-C8:0) | cytosol | 3.1.2.21 | - | -
AACPS2: Acyl-[acyl-carrier-protein] synthetase  (n-C14:1) | Acyl carrier protein + ATP + Tetradecenoate (n-C14:1) -> AMP + Diphosphate + Cis-tetradec-7-enoyl-[acyl-carrier protein] (n-C14:1) | cytosol | 6.2.1.20 | k141_22_71 or k141_35_98 | -
AACPS4: Acyl-[acyl-carrier-protein] synthetase  (n-C16:1) | Acyl carrier protein + ATP + Hexadecenoate (n-C16:1) -> AMP + Cis-hexadec-9-enoyl-[acyl-carrier protein] (n-C16:1) + Diphosphate | cytosol | - | k141_22_71 or k141_35_98 | -
AACPS7: Acyl-[acyl-carrier-protein] synthetase  (n-C12:0) | Acyl carrier protein + ATP + Dodecanoate (n-C12:0) -> AMP + Dodecanoyl-ACP (n-C12:0ACP) + Diphosphate | cytosol | 6.2.1. | k141_22_71 or k141_35_98 | -
AACPS9: Acyl-[acyl-carrier-protein] synthetase  (n-C8:0) | Acyl carrier protein + ATP + Octanoate (n-C8:0) -> AMP + Octanoyl-ACP (n-C8:0ACP) + Diphosphate | cytosol | 6.2.1. | k141_22_71 or k141_35_98 | -
EAR80y: Enoyl-[acyl-carrier-protein] reductase (NADPH) (n-C8:0) | H+ + NADPH + Trans-Oct-2-enoyl-[acyl-carrier protein] -> NADP+ + Octanoyl-ACP (n-C8:0ACP) | cytosol | 2.3.1.86 | k141_20_201 | -
ALAALAr: D-alanine-D-alanine ligase (reversible) | 2 D-Alanine + ATP <-> ADP + D-Alanyl-D-alanine + H+ + Phosphate | cytosol | 6.3.2.4 | k141_71_78 | -
UGMDDS: UDP-N-acetylmuramoyl-L-alanyl-D-glutamyl-meso-2,6-diaminopimeloyl-D-alanyl-D-alanine synthetase | D-Alanyl-D-alanine + ATP + UDP-N-acetylmuramoyl-L-alanyl-D-gamma-glutamyl-meso-2,6-diaminopimelate -> ADP + H+ + Phosphate + UDP-N-acetylmuramoyl-L-alanyl-D-glutamyl-meso-2,6-diaminopimeloyl-D-alanyl-D-alanine | cytosol | 6.3.2.10 | k141_71_41 | -
PAPPT3: Phospho-N-acetylmuramoyl-pentapeptide-transferase (meso-2,6-diaminopimelate) | Undecaprenyl phosphate + UDP-N-acetylmuramoyl-L-alanyl-D-glutamyl-meso-2,6-diaminopimeloyl-D-alanyl-D-alanine -> Undecaprenyl-diphospho-N-acetylmuramoyl-L-alanyl-D-glutamyl-meso-2,6-diaminopimeloyl-D-alanyl-D-alanine + UMP | cytosol | 2.7.8.13 | k141_35_217 | -
UAGPT3: UDP-N-acetylglucosamine-N-acetylmuramyl-(pentapeptide)pyrophosphoryl-undecaprenol N-acetylglucosamine transferase | UDP-N-acetyl-D-glucosamine + Undecaprenyl-diphospho-N-acetylmuramoyl-L-alanyl-D-glutamyl-meso-2,6-diaminopimeloyl-D-alanyl-D-alanine -> H+ + Undecaprenyl-diphospho-N-acetylmuramoyl-(N-acetylglucosamine)-L-ala-D-glu-meso-2,6-diaminopimeloyl-D-ala-D-ala + UDP | cytosol | 2.4.1.227 | k141_35_214 | -
FACOAL100t2pp: Fatty-acid-CoA ligase (decanoate transport via vectoral Co-A coupling) | ATP [cytosol] + CoA [cytosol] + Decanoate (n-C10:0) [periplasm] + H+ [periplasm] -> AMP [cytosol] + Decanoyl-CoA (n-C10:0CoA) [cytosol] + H+ [cytosol] + Diphosphate [cytosol] | several | - | k141_14_7 or k141_22_260 or k141_22_71 or k141_3_8 or k141_54_249 | -
FACOAL120t2pp: Fatty-acid-CoA ligase (dodecanoate transport via vectoral Co-A coupling) | ATP [cytosol] + CoA [cytosol] + Dodecanoate (n-C12:0) [periplasm] + H+ [periplasm] -> AMP [cytosol] + Dodecanoyl-CoA (n-C12:0CoA) [cytosol] + H+ [cytosol] + Diphosphate [cytosol] | several | - | k141_14_7 or k141_22_260 or k141_22_71 or k141_3_8 or k141_54_249 | -
FACOAE120: Fatty-acid-CoA thioesterase (dodecanoate) | Dodecanoyl-CoA (n-C12:0CoA) + H2O -> CoA + Dodecanoate (n-C12:0) + H+ | cytosol | 3.1.2.2 | - | -
FACOAL140t2pp: Fatty-acid-CoA ligase (tetradecanoate transport via vectoral Co-A coupling) | ATP [cytosol] + CoA [cytosol] + H+ [periplasm] + Tetradecanoate (n-C14:0) [periplasm] -> AMP [cytosol] + H+ [cytosol] + Diphosphate [cytosol] + Tetradecanoyl-CoA (n-C14:0CoA) [cytosol] | several | - | k141_14_7 or k141_22_260 or k141_22_71 or k141_3_8 or k141_54_249 | -
FACOAE140: Fatty-acid-CoA thioesterase (tetradecanoate) | H2O + Tetradecanoyl-CoA (n-C14:0CoA) -> CoA + H+ + Tetradecanoate (n-C14:0) | cytosol | 3.1.2.2 | - | -
FACOAL141t2pp: Fatty-acid-CoA ligase (tetradecenoate transport via vectoral Co-A coupling) | ATP [cytosol] + CoA [cytosol] + H+ [periplasm] + Tetradecenoate (n-C14:1) [periplasm] -> AMP [cytosol] + H+ [cytosol] + Diphosphate [cytosol] + Tetradecenoyl-CoA (n-C14:1CoA) [cytosol] | several | - | k141_14_7 or k141_22_260 or k141_22_71 or k141_3_8 or k141_54_249 | -
FACOAE141: Fatty-acid-CoA thioesterase (tetradecenoate) | H2O + Tetradecenoyl-CoA (n-C14:1CoA) -> CoA + H+ + Tetradecenoate (n-C14:1) | cytosol | - | - | -
FACOAL160t2pp: Fatty-acid-CoA ligase (hexadecanoate transport via vectoral Co-A coupling) | ATP [cytosol] + CoA [cytosol] + H+ [periplasm] + Hexadecanoate (n-C16:0) [periplasm] -> AMP [cytosol] + H+ [cytosol] + Palmitoyl-CoA (n-C16:0CoA) [cytosol] + Diphosphate [cytosol] | several | - | k141_14_7 or k141_22_260 or k141_22_71 or k141_3_8 or k141_54_249 | -
FACOAE160: Fatty-acid-CoA thioesterase (hexadecanoate) | H2O + Palmitoyl-CoA (n-C16:0CoA) -> CoA + H+ + Hexadecanoate (n-C16:0) | cytosol | 3.1.2.2, 3.1.2.22 | - | -
FACOAL161t2pp: Fatty-acid-CoA ligase (hexadecenoate transport via vectoral Co-A coupling) | ATP [cytosol] + CoA [cytosol] + H+ [periplasm] + Hexadecenoate (n-C16:1) [periplasm] -> AMP [cytosol] + H+ [cytosol] + Hexadecenoyl-CoA (n-C16:1CoA) [cytosol] + Diphosphate [cytosol] | several | - | k141_14_7 or k141_22_260 or k141_22_71 or k141_3_8 or k141_54_249 | -
FACOAE161: Fatty-acid-CoA thioesterase (hexadecenoate) | H2O + Hexadecenoyl-CoA (n-C16:1CoA) -> CoA + H+ + Hexadecenoate (n-C16:1) | cytosol | - | - | -
FACOAL180t2pp: Fatty-acid-CoA ligase (octadecanoate transport via vectoral Co-A coupling) | ATP [cytosol] + CoA [cytosol] + H+ [periplasm] + Octadecanoate (n-C18:0) [periplasm] -> AMP [cytosol] + H+ [cytosol] + Diphosphate [cytosol] + Stearoyl-CoA (n-C18:0CoA) [cytosol] | several | - | k141_14_7 or k141_22_260 or k141_22_71 or k141_3_8 or k141_54_249 | -
FACOAL181t2pp: Fatty-acid-CoA ligase (octadecenoate transport via vectoral Co-A coupling) | ATP [cytosol] + CoA [cytosol] + H+ [periplasm] + Octadecenoate (n-C18:1) [periplasm] -> AMP [cytosol] + H+ [cytosol] + Octadecenoyl-CoA (n-C18:1CoA) [cytosol] + Diphosphate [cytosol] | several | - | k141_14_7 or k141_22_260 or k141_22_71 or k141_3_8 or k141_54_249 | -
FACOAE181: Fatty-acid-CoA thioesterase (octadecenoate) | H2O + Octadecenoyl-CoA (n-C18:1CoA) -> CoA + H+ + Octadecenoate (n-C18:1) | cytosol | - | - | -
FACOAL60t2pp: Fatty-acid-CoA ligase (hexanoate transport via vectoral Co-A coupling) | ATP [cytosol] + CoA [cytosol] + H+ [periplasm] + Hexanoate (n-C6:0) [periplasm] -> AMP [cytosol] + H+ [cytosol] + Hexanoyl-CoA (n-C6:0CoA) [cytosol] + Diphosphate [cytosol] | several | - | k141_14_7 or k141_22_260 or k141_22_71 or k141_3_8 or k141_54_249 | -
FACOAE60: Fatty-acid-CoA thioesterase (hexanoate) | H2O + Hexanoyl-CoA (n-C6:0CoA) -> CoA + H+ + Hexanoate (n-C6:0) | cytosol | - | - | -
FACOAL80t2pp: Fatty-acid-CoA ligase (octanoate transport via vectoral Co-A coupling) | ATP [cytosol] + CoA [cytosol] + H+ [periplasm] + Octanoate (n-C8:0) [periplasm] -> AMP [cytosol] + H+ [cytosol] + Octanoyl-CoA (n-C8:0CoA) [cytosol] + Diphosphate [cytosol] | several | - | k141_14_7 or k141_22_260 or k141_22_71 or k141_3_8 or k141_54_249 | -
G1PACT: Glucosamine-1-phosphate N-acetyltransferase | Acetyl-CoA + D-Glucosamine 1-phosphate -> N-Acetyl-D-glucosamine 1-phosphate + CoA + H+ | cytosol | 2.3.1.157, 2.3.1.4 | k141_39_94 or k141_77_77 | -
UAGDP: UDP-N-acetylglucosamine diphosphorylase | N-Acetyl-D-glucosamine 1-phosphate + H+ + UTP -> Diphosphate + UDP-N-acetyl-D-glucosamine | cytosol | 2.7.7.23 | k141_39_94 or k141_77_77 | -
UAGCVT: UDP-N-acetylglucosamine 1-carboxyvinyltransferase | Phosphoenolpyruvate + UDP-N-acetyl-D-glucosamine -> Phosphate + UDP-N-acetyl-3-O-(1-carboxyvinyl)-D-glucosamine | cytosol | 2.5.1.7 | k141_14_113 | -
UAPGR: UDP-N-acetylenolpyruvoylglucosamine reductase | H+ + NADPH + UDP-N-acetyl-3-O-(1-carboxyvinyl)-D-glucosamine -> NADP+ + UDP-N-acetylmuramate | cytosol | 1.3.1.98 | k141_51_26 | -
UAMAS: UDP-N-acetylmuramoyl-L-alanine synthetase | L-Alanine + ATP + UDP-N-acetylmuramate -> ADP + H+ + Phosphate + UDP-N-acetylmuramoyl-L-alanine | cytosol | 6.3.2.8 | k141_35_213 or k141_35_216 | -
UAMAGS: UDP-N-acetylmuramoyl-L-alanyl-D-glutamate synthetase | ATP + D-Glutamate + UDP-N-acetylmuramoyl-L-alanine -> ADP + H+ + Phosphate + UDP-N-acetylmuramoyl-L-alanyl-D-glutamate | cytosol | 6.3.2.9 | k141_35_216 | -
UAAGDS: UDP-N-acetylmuramoyl-L-alanyl-D-glutamyl-meso-2,6-diaminopimelate synthetase | Meso-2,6-Diaminoheptanedioate + ATP + UDP-N-acetylmuramoyl-L-alanyl-D-glutamate -> ADP + H+ + Phosphate + UDP-N-acetylmuramoyl-L-alanyl-D-gamma-glutamyl-meso-2,6-diaminopimelate | cytosol | 6.3.2.13 | k141_35_218 | -
GALUi: UTP-glucose-1-phosphate uridylyltransferase (irreversible) | D-Glucose 1-phosphate + H+ + UTP -> Diphosphate + UDPglucose | cytosol | 2.7.7.64, 2.7.7.9 | k141_14_102 | -
GF6PTA: Glutamine-fructose-6-phosphate transaminase | D-Fructose 6-phosphate + L-Glutamine -> D-Glucosamine 6-phosphate + L-Glutamate | cytosol | 2.6.1.16 | k141_39_74 | -
PGAMT: Phosphoglucosamine mutase | D-Glucosamine 1-phosphate <-> D-Glucosamine 6-phosphate | cytosol | 5.4.2.10 | k141_65_37 or k141_8_69 | -
GLUR: Glutamate racemase | D-Glutamate <-> L-Glutamate | cytosol | 5.1.1.3 | k141_71_89 | -
MAN1PT2: Mannose-1-phosphate guanylyltransferase (GDP) | GDP + H+ + D-Mannose 1-phosphate -> GDP-D-mannose + Phosphate | cytosol | 2.7.7.22 | k141_52_13 or k141_54_29 | -
MI1PP: Myo-inositol 1-phosphatase | H2O + 1D-myo-Inositol 1-phosphate -> Myo-Inositol + Phosphate | cytosol | 3.1.3.25 | k141_54_109 | -
UDCPDP: Undecaprenyl-diphosphatase | H2O + Undecaprenyl diphosphate -> H+ + Phosphate + Undecaprenyl phosphate | cytosol | - | k141_75_7 or k141_8_84 | -
UDCPDPex: Undecaprenyl-diphosphatase (periplasm) | H2O + Undecaprenyl diphosphate -> H+ + Phosphate + Undecaprenyl phosphate | extracellular space | - | k141_8_84 | -

Genes: k141_20_44, k141_22_71, k141_35_98, k141_71_78, k141_20_201, k141_33_45, k141_14_7, k141_22_260, k141_3_8, k141_54_249, k141_39_94, k141_77_77, k141_14_102, k141_39_74, k141_71_89, k141_52_13, k141_54_29, k141_54_109, k141_35_217, k141_65_37, k141_8_69, k141_35_218, k141_14_113, k141_35_214, k141_35_216, k141_35_213, k141_51_26, k141_75_7, k141_8_84, k141_71_41